Methanobrevibacter_smithii_ATCC_35061_SEED_model (Waschina/gapseqEval): Tryptophan metabolism
Organism: Methanobrevibacter smithii ATCC 35061
3 reactions and 2 genes.
The model file names no subsystems; reactions are grouped by the subsystem or pathway that their identifiers have in BiGG, VMH, KEGG or MetaCyc, so a group may be only a fragment of its pathway.

1. rxn03366, EC 1.2.1.-
   H2O + NADP + 5-(2'-Formylethyl)-4,6-dihydroxypicolinate ⇌ NADPH + 2 H+ + 5-(2'-Carboxyethyl)-4,6-dihydroxypicolinate  (cytosol_0)
   Genes: fig|420247.28.peg.826

2. rxn03365, EC 1.2.1.-
   H2O + NAD + 5-(2'-Formylethyl)-4,6-dihydroxypicolinate ⇌ NADH + 2 H+ + 5-(2'-Carboxyethyl)-4,6-dihydroxypicolinate  (cytosol_0)
   Genes: fig|420247.28.peg.826

3. Indole-3-acetamide amidohydrolase, EC 3.5.1.4
   H2O + Indole-3-acetamide → NH3 + Indoleacetate  (cytosol_0)
   Genes: fig|420247.28.peg.499